Metabolic pathways - Pseudomonas hamedanensis (part 5 of 9)
KEGG pathway phv01100
Organism: Pseudomonas hamedanensis (Prokaryotes > Bacteria > other Gammaproteobacteria > Pseudomonas)
Projected from a reference pathway through KEGG orthologs, so not all of it need apply to this organism.
Only part of this genome's gene assignments is listed here.

[UDP-GlcA/GalA biosynthesis, UDP-Glc => UDP-GlcA => UDP-GalA (module M00999, complete in this genome)]
1. UDP-glucose <=> UDP-glucuronate. UDP-glucose + H2O + 2 NAD+ <=> UDP-glucuronate + 2 NADH + 2 H+ (R00286, EC 1.1.1.22). Catalysed by UDPglucose 6-dehydrogenase: HU739_004440, HU739_004525, HU739_007335.
2. UDP-glucuronate <=> UDP-D-galacturonate (R01385, EC 5.1.3.6). Catalysed by UDP-glucuronate 4-epimerase: HU739_007340.

[UDP-Galf biosynthesis, UDP-Glc => UDP-Galf (module M01004, complete in this genome)]
1. UDP-glucose <=> UDP-alpha-D-galactose (R00291, EC 5.1.3.2). Catalysed by UDP-glucose 4-epimerase: galE (HU739_000445), galE (HU739_004475), galE (HU739_004695), HU739_020880, HU739_025840.
2. UDP-alpha-D-galactose <=> UDP-alpha-D-galactofuranose (R00505, EC 5.4.99.9). Catalysed by UDP-galactopyranose mutase: glf (HU739_004685).

[Cobalamin biosynthesis, anaerobic, uroporphyrinogen III => sirohydrochlorin => cobyrinate a,c-diamide (module M00924, partly present)]
1. Uroporphyrinogen III <=> Precorrin 2. Reaction R03194 (cysG, cobA, HU739_018875), as in step 6 of module M00846.
2. Precorrin 2 <=> Sirohydrochlorin. Reaction R03947 (cysG), as in step 7 of module M00846.
3. Sirohydrochlorin <=> Cobalt-sirohydrochlorin. Reaction R05807.
4. Cobalt-sirohydrochlorin <=> Cobalt-factor III. Cobalt-sirohydrochlorin + S-Adenosyl-L-methionine <=> Cobalt-factor III + S-Adenosyl-L-homocysteine (R05808, EC 2.1.1.151). Catalysed by precorrin-2/cobalt-factor-2 C20-methyltransferase: HU739_014500.
5. Cobalt-factor III <=> Cobalt-precorrin 4. S-Adenosyl-L-methionine + Cobalt-factor III + Reduced acceptor <=> S-Adenosyl-L-homocysteine + Cobalt-precorrin 4 + Acceptor (R11580, EC 2.1.1.272). Catalysed by cobalt-precorrin 5A hydrolase / cobalt-factor III methyltransferase / precorrin-3B C17-methyltransferase: cobJ (HU739_014495).
6. Cobalt-precorrin 4 <=> Cobalt-precorrin 5A. Cobalt-precorrin 4 + S-Adenosyl-L-methionine <=> Cobalt-precorrin 5A + S-Adenosyl-L-homocysteine (R05810, EC 2.1.1.271). Catalysed by precorrin-4/cobalt-precorrin-4 C11-methyltransferase: cobM (HU739_003040).
7. Cobalt-precorrin 5A <=> Cobalt-precorrin 5B. Cobalt-precorrin 5A + H2O <=> Cobalt-precorrin 5B + Acetaldehyde (R07772, EC 3.7.1.12). Catalysed by cobalt-precorrin 5A hydrolase: HU739_003045; cobalt-precorrin 5A hydrolase / cobalt-factor III methyltransferase / precorrin-3B C17-methyltransferase: cobJ.
8. Cobalt-precorrin 5B <=> Cobalt-precorrin 6. Cobalt-precorrin 5B + S-Adenosyl-L-methionine <=> Cobalt-precorrin 6 + S-Adenosyl-L-homocysteine (R07773, EC 2.1.1.195). Catalysed by cobalt-precorrin-5B (C1)-methyltransferase: HU739_014520.
9. Cobalt-precorrin 6 <=> Cobalt-dihydro-precorrin 6. Cobalt-precorrin 6 + NADH + H+ <=> Cobalt-dihydro-precorrin 6 + NAD+ (R05812, EC 1.3.1.106). Catalysed by precorrin-6A/cobalt-precorrin-6A reductase: HU739_014525.
10. Cobalt-dihydro-precorrin 6 <=> Cobalt-precorrin 7. Cobalt-dihydro-precorrin 6 + S-Adenosyl-L-methionine <=> Cobalt-precorrin 7 + S-Adenosyl-L-homocysteine + CO2 (R07774, EC 2.1.1.196). Catalysed by precorrin-6B C5,15-methyltransferase / cobalt-precorrin-6B C5,C15-methyltransferase: cbiE (HU739_014515).
11. Cobalt-precorrin 7 <=> Cobalt-precorrin 8. Cobalt-precorrin 7 + S-Adenosyl-L-methionine <=> Cobalt-precorrin 8 + S-Adenosyl-L-homocysteine (R07775, EC 2.1.1.289). Catalysed by precorrin-6B C5,15-methyltransferase / cobalt-precorrin-6B C5,C15-methyltransferase: cbiE.
12. Cobalt-precorrin 8 <=> Cobyrinate (R05814, EC 5.4.99.60). Catalysed by precorrin-8X/cobalt-precorrin-8 methylmutase: HU739_014505.
13. Cobyrinate <=> Cob(II)yrinate a,c diamide. Cobyrinate + 2 L-Glutamine + 2 ATP + 2 H2O <=> Cob(II)yrinate a,c diamide + 2 L-Glutamate + 2 ADP + 2 Orthophosphate (R05815, EC 6.3.5.11). Catalysed by cobyrinic acid a,c-diamide synthase: HU739_009395.

[Cobalamin biosynthesis, aerobic, uroporphyrinogen III => precorrin 2 => cobyrinate a,c-diamide (module M00925, partly present)]
1. Uroporphyrinogen III <=> Precorrin 2. Reaction R03194 (cysG, cobA, HU739_018875), as in step 6 of module M00846.
2. Precorrin 2 <=> Precorrin 3A. S-Adenosyl-L-methionine + Precorrin 2 <=> S-Adenosyl-L-homocysteine + Precorrin 3A + H+ (R03948, EC 2.1.1.130). Catalysed by precorrin-2/cobalt-factor-2 C20-methyltransferase: HU739_014500.
3. Precorrin 3A <=> Precorrin 3B. Precorrin 3A + Oxygen + NADH + H+ <=> Precorrin 3B + NAD+ + H2O (R05217, EC 1.14.13.83). Catalysed by precorrin-3B synthase: cobG (HU739_014510).
4. Precorrin 3B <=> Precorrin 4. S-Adenosyl-L-methionine + Precorrin 3B <=> S-Adenosyl-L-homocysteine + Precorrin 4 (R05180, EC 2.1.1.131). Catalysed by cobalt-precorrin 5A hydrolase / cobalt-factor III methyltransferase / precorrin-3B C17-methyltransferase: cobJ.
5. Precorrin 4 <=> Precorrin 5. S-Adenosyl-L-methionine + Precorrin 4 <=> S-Adenosyl-L-homocysteine + Precorrin 5 (R05181, EC 2.1.1.133). Catalysed by precorrin-4/cobalt-precorrin-4 C11-methyltransferase: cobM.
6. Precorrin 5 <=> Precorrin 6X. Precorrin 6X + Acetate + S-Adenosyl-L-homocysteine <=> Precorrin 5 + S-Adenosyl-L-methionine + H2O (R05219, EC 2.1.1.152). Catalysed by precorrin-6A synthase: cobF (HU739_007180).
7. Precorrin 6X <=> Precorrin 6Y. Precorrin 6Y + NADP+ <=> Precorrin 6X + NADPH + H+ (R05150, EC 1.3.1.54). Catalysed by precorrin-6A/cobalt-precorrin-6A reductase: HU739_014525.
8. Precorrin 6Y <=> Precorrin 8X. 2 S-Adenosyl-L-methionine + Precorrin 6Y <=> 2 S-Adenosyl-L-homocysteine + Precorrin 8X + CO2 (R05149, EC 2.1.1.132). Catalysed by precorrin-6B C5,15-methyltransferase / cobalt-precorrin-6B C5,C15-methyltransferase: cbiE.
9. Precorrin 8X <=> Hydrogenobyrinate (R05177, EC 5.4.99.61). Catalysed by precorrin-8X/cobalt-precorrin-8 methylmutase: HU739_014505.
10. Hydrogenobyrinate <=> Hydrogenobyrinate a,c diamide. Hydrogenobyrinate + 2 L-Glutamine + 2 ATP + 2 H2O <=> Hydrogenobyrinate a,c diamide + 2 Orthophosphate + 2 L-Glutamate + 2 ADP (R05224, EC 6.3.5.9). Catalysed by cobyrinic acid a,c-diamide synthase: HU739_009395.
11. Hydrogenobyrinate a,c diamide <=> Cob(II)yrinate a,c diamide. Hydrogenobyrinate a,c diamide + Cobalt ion + ATP + H2O <=> Cob(II)yrinate a,c diamide + Orthophosphate + ADP + H+ (R05227, EC 6.6.1.2). Catalysed by cobaltochelatase CobN: cobN (HU739_003095).

[KDO2-lipid A biosynthesis, Raetz pathway, LpxL-LpxM type (module M00060, partly present)]
1. UDP-N-acetyl-alpha-D-glucosamine <=> UDP-3-O-(3-hydroxytetradecanoyl)-N-acetylglucosamine. (3R)-3-Hydroxytetradecanoyl-[acyl-carrier protein] + UDP-N-acetyl-alpha-D-glucosamine <=> Acyl-carrier protein + UDP-3-O-(3-hydroxytetradecanoyl)-N-acetylglucosamine (R04567, EC 2.3.1.129). Catalysed by UDP-N-acetylglucosamine acyltransferase: lpxA (HU739_011950).
2. UDP-3-O-(3-hydroxytetradecanoyl)-N-acetylglucosamine <=> UDP-3-O-(3-hydroxytetradecanoyl)-D-glucosamine. UDP-3-O-(3-hydroxytetradecanoyl)-N-acetylglucosamine + H2O <=> UDP-3-O-(3-hydroxytetradecanoyl)-D-glucosamine + Acetate (R04587, EC 3.5.1.108). Catalysed by UDP-3-O-[3-hydroxymyristoyl] N-acetylglucosamine deacetylase: lpxC (HU739_024000).
3. UDP-3-O-(3-hydroxytetradecanoyl)-D-glucosamine <=> UDP-2,3-bis(3-hydroxytetradecanoyl)glucosamine. UDP-3-O-(3-hydroxytetradecanoyl)-D-glucosamine + (3R)-3-Hydroxytetradecanoyl-[acyl-carrier protein] <=> UDP-2,3-bis(3-hydroxytetradecanoyl)glucosamine + Acyl-carrier protein (R04550, EC 2.3.1.191). Catalysed by UDP-3-O-[3-hydroxymyristoyl] glucosamine N-acyltransferase: lpxD (HU739_011960).
4. UDP-2,3-bis(3-hydroxytetradecanoyl)glucosamine <=> Lipid X. UDP-2,3-bis(3-hydroxytetradecanoyl)glucosamine + H2O <=> UMP + Lipid X (R04549, EC 3.6.1.54). Catalysed by UDP-2,3-diacylglucosamine hydrolase: lpxH (HU739_001300).
5. UDP-2,3-bis(3-hydroxytetradecanoyl)glucosamine + Lipid X <=> Lipid A disaccharide. UDP-2,3-bis(3-hydroxytetradecanoyl)glucosamine + Lipid X <=> UDP + Lipid A disaccharide (R04606, EC 2.4.1.182). Catalysed by lipid-A-disaccharide synthase: lpxB (HU739_011945).
6. Lipid A disaccharide <=> 2,3,2'3'-Tetrakis(3-hydroxytetradecanoyl)-D-glucosaminyl-1,6-beta-D-glucosamine 1,4'-bisphosphate. ATP + Lipid A disaccharide <=> ADP + 2,3,2'3'-Tetrakis(3-hydroxytetradecanoyl)-D-glucosaminyl-1,6-beta-D-glucosamine 1,4'-bisphosphate (R04657, EC 2.7.1.130). Catalysed by tetraacyldisaccharide 4'-kinase: lpxK (HU739_021475).
7. 2,3,2'3'-Tetrakis(3-hydroxytetradecanoyl)-D-glucosaminyl-1,6-beta-D-glucosamine 1,4'-bisphosphate <=> 3-Deoxy-D-manno-octulosonyl-lipid IV(A). 2,3,2'3'-Tetrakis(3-hydroxytetradecanoyl)-D-glucosaminyl-1,6-beta-D-glucosamine 1,4'-bisphosphate + CMP-3-deoxy-D-manno-octulosonate <=> 3-Deoxy-D-manno-octulosonyl-lipid IV(A) + CMP (R04658, EC 2.4.99.12). Catalysed by 3-deoxy-D-manno-octulosonic-acid transferase: waaA (HU739_015115).
8. 3-Deoxy-D-manno-octulosonyl-lipid IV(A) <=> KDO2-lipid IVA. 3-Deoxy-D-manno-octulosonyl-lipid IV(A) + CMP-3-deoxy-D-manno-octulosonate <=> KDO2-lipid IVA + CMP (R05074, EC 2.4.99.13). Catalysed by 3-deoxy-D-manno-octulosonic-acid transferase: waaA.
9. KDO2-lipid IVA <=> Lauroyl-KDO2-lipid IV(A). Dodecanoyl-[acyl-carrier protein] + KDO2-lipid IVA <=> Lauroyl-KDO2-lipid IV(A) + Acyl-carrier protein (R05146, EC 2.3.1.241). Catalysed by Kdo2-lipid IVA lauroyltransferase/acyltransferase: HU739_009110, HU739_017565.
10. Lauroyl-KDO2-lipid IV(A) <=> KDO2-lipid A. Reaction R05075.

[Reductive citrate cycle (Arnon-Buchanan cycle) (module M00173, partly present)]
1. Acetyl-CoA <=> Pyruvate. Reaction R01196 or R10866.
2. Pyruvate <=> Phosphoenolpyruvate. ATP + Pyruvate + H2O <=> AMP + Phosphoenolpyruvate + Orthophosphate (R00199, EC 2.7.9.2). Catalysed by pyruvate, water dikinase: ppsA (HU739_008725).
3. Phosphoenolpyruvate <=> Oxaloacetate. Orthophosphate + Oxaloacetate <=> H2O + Phosphoenolpyruvate + CO2 (R00345, EC 4.1.1.31). Catalysed by phosphoenolpyruvate carboxylase: ppc (HU739_012165).
Alternative to steps 2-3: Pyruvate <=> Oxaloacetate. ATP + Pyruvate + HCO3- <=> ADP + Orthophosphate + Oxaloacetate (R00344, EC 6.4.1.1). Catalysed by pyruvate carboxylase subunit A: HU739_018045; pyruvate carboxylase subunit B: oadA (HU739_018050).
4. Oxaloacetate <=> (S)-Malate. Reaction R00342.
5. (S)-Malate <=> Fumarate. Reaction R01082 (HU739_022960, HU739_013245, HU739_021065), as in step 9 of module M00009.
6. Fumarate <=> Succinate. Reaction R02164 (sdhA, HU739_009540, sdhC, sdhD), as in step 8 of module M00009.
7. Succinate <=> Succinyl-CoA. Reaction R00405 (sucD, sucC), as in step 7 of module M00009.
8. Succinyl-CoA <=> 2-Oxoglutarate. Reaction R01197.
9. 2-Oxoglutarate <=> Isocitrate. Reaction R00267 (HU739_001495, icd), as in step 3 of module M00009.
10. Isocitrate <=> cis-Aconitate. Reaction R01900 (acnA, acnB), as in step 2 of module M00009.
11. cis-Aconitate <=> Citrate. Reaction R01325 (acnA, acnB), as in step 2 of module M00009.
12. Citrate <=> (3S)-Citryl-CoA. Reaction R01322.
13. (3S)-Citryl-CoA <=> Oxaloacetate + Acetyl-CoA. Reaction R00354.

[Methionine biosynthesis, aspartate => homoserine => methionine (module M00017, partly present)]
1. L-Aspartate <=> 4-Phospho-L-aspartate. Reaction R00480 (HU739_022030), as in step 1 of module M00016.
2. 4-Phospho-L-aspartate <=> L-Aspartate 4-semialdehyde. Reaction R02291 (asd), as in step 2 of module M00016.
3. L-Aspartate 4-semialdehyde <=> L-Homoserine. Reaction R01773 (HU739_012370), as in step 3 of module M00018. Alternatively: Reaction R01775 (HU739_012370), as in step 3 of module M00018.
4. L-Homoserine <=> O-Succinyl-L-homoserine. Succinyl-CoA + L-Homoserine <=> CoA + O-Succinyl-L-homoserine (R01777, EC 2.3.1.46). Catalysed by homoserine O-acetyltransferase/O-succinyltransferase: HU739_019610.
5. O-Succinyl-L-homoserine <=> L-Cystathionine. Reaction R03260.
6. From the product of step 3: L-Homoserine <=> O-Phospho-L-homoserine. Reaction R01771 (thrH, HU739_017295), as in step 4 of module M00018.
7. O-Phospho-L-homoserine <=> L-Cystathionine. Reaction R13363.
8. L-Cystathionine <=> L-Homocysteine. L-Cystathionine + H2O <=> L-Homocysteine + Ammonia + Pyruvate (R01286, EC 4.4.1.13). Catalysed by cysteine-S-conjugate beta-lyase: HU739_004760.
9. L-Homocysteine <=> L-Methionine. 5-Methyltetrahydrofolate + L-Homocysteine <=> Tetrahydrofolate + L-Methionine (R00946, EC 2.1.1.13). Catalysed by 5-methyltetrahydrofolate--homocysteine methyltransferase: metH (HU739_003025).

[C5 isoprenoid biosynthesis, non-mevalonate pathway (module M00096, partly present)]
1. D-Glyceraldehyde 3-phosphate + Pyruvate <=> 1-Deoxy-D-xylulose 5-phosphate. Pyruvate + D-Glyceraldehyde 3-phosphate <=> 1-Deoxy-D-xylulose 5-phosphate + CO2 (R05636, EC 2.2.1.7). Catalysed by 1-deoxy-D-xylulose-5-phosphate synthase: dxs (HU739_025725).
2. 1-Deoxy-D-xylulose 5-phosphate <=> 2-C-Methyl-D-erythritol 4-phosphate. 2-C-Methyl-D-erythritol 4-phosphate + NADP+ <=> 1-Deoxy-D-xylulose 5-phosphate + NADPH + H+ (R05688, EC 1.1.1.267). Catalysed by 1-deoxy-D-xylulose-5-phosphate reductoisomerase: ispC (HU739_011980).
3. 2-C-Methyl-D-erythritol 4-phosphate <=> 4-(Cytidine 5'-diphospho)-2-C-methyl-D-erythritol. 2-C-Methyl-D-erythritol 4-phosphate + CTP <=> 4-(Cytidine 5'-diphospho)-2-C-methyl-D-erythritol + Diphosphate (R05633, EC 2.7.7.60). Catalysed by 2-C-methyl-D-erythritol 4-phosphate cytidylyltransferase: ispD (HU739_011900).
4. 4-(Cytidine 5'-diphospho)-2-C-methyl-D-erythritol <=> 2-Phospho-4-(cytidine 5'-diphospho)-2-C-methyl-D-erythritol. 4-(Cytidine 5'-diphospho)-2-C-methyl-D-erythritol + ATP <=> 2-Phospho-4-(cytidine 5'-diphospho)-2-C-methyl-D-erythritol + ADP (R05634, EC 2.7.1.148). Catalysed by 4-diphosphocytidyl-2-C-methyl-D-erythritol kinase: ispE (HU739_024425).
5. 2-Phospho-4-(cytidine 5'-diphospho)-2-C-methyl-D-erythritol <=> 2-C-Methyl-D-erythritol 2,4-cyclodiphosphate. 2-Phospho-4-(cytidine 5'-diphospho)-2-C-methyl-D-erythritol <=> 2-C-Methyl-D-erythritol 2,4-cyclodiphosphate + CMP (R05637, EC 4.6.1.12). Catalysed by 2-C-methyl-D-erythritol 2,4-cyclodiphosphate synthase: ispF (HU739_011880).
6. 2-C-Methyl-D-erythritol 2,4-cyclodiphosphate <=> 1-Hydroxy-2-methyl-2-butenyl 4-diphosphate. 2-C-Methyl-D-erythritol 2,4-cyclodiphosphate + 2 Reduced ferredoxin <=> 1-Hydroxy-2-methyl-2-butenyl 4-diphosphate + H2O + 2 Oxidized ferredoxin (R08689, EC 1.17.7.1). Catalysed by (E)-4-hydroxy-3-methylbut-2-enyl-diphosphate synthase: ispG (HU739_023680). Alternatively: 1-Hydroxy-2-methyl-2-butenyl 4-diphosphate + H2O + Oxidized flavodoxin <=> 2-C-Methyl-D-erythritol 2,4-cyclodiphosphate + Reduced flavodoxin (R10859, EC 1.17.7.3). Catalysed by (E)-4-hydroxy-3-methylbut-2-enyl-diphosphate synthase: ispG.
7. 1-Hydroxy-2-methyl-2-butenyl 4-diphosphate <=> Isopentenyl diphosphate. 1-Hydroxy-2-methyl-2-butenyl 4-diphosphate + 2 Reduced ferredoxin + 2 H+ <=> Isopentenyl diphosphate + 2 Oxidized ferredoxin + H2O (R05884, EC 1.17.7.4). Catalysed by 4-hydroxy-3-methylbut-2-en-1-yl diphosphate reductase: ispH (HU739_024965).
8. Isopentenyl diphosphate <=> Dimethylallyl diphosphate. Reaction R01123.

[Thiamine biosynthesis, prokaryotes, AIR (+ DXP/glycine) => TMP/TPP (module M00895, partly present)]
1. Sulfur-carrier protein <=> Adenylyl-[sulfur-carrier protein]. Reaction R07459.
2. Adenylyl-[sulfur-carrier protein] <=> Thiocarboxy-[sulfur-carrier protein]. [Enzyme]-S-sulfanylcysteine + Adenylyl-[sulfur-carrier protein] + Reduced acceptor <=> AMP + Thiocarboxy-[sulfur-carrier protein] + [Enzyme]-cysteine + Acceptor (R07461, EC 2.8.1.4). Catalysed by tRNA uracil 4-sulfurtransferase: thiI (HU739_015860).
3. New starting compound: Glycine <=> Iminoglycine. Glycine + Oxygen <=> Iminoglycine + Hydrogen peroxide (R07463, EC 1.4.3.19). Catalysed by glycine oxidase: thiO (HU739_024925).
4. 1-Deoxy-D-xylulose 5-phosphate + Iminoglycine + Thiocarboxy-[sulfur-carrier protein] <=> 2-[(2R,5Z)-2-Carboxy-4-methylthiazol-5(2H)-ylidene]ethyl phosphate. 1-Deoxy-D-xylulose 5-phosphate + Iminoglycine + Thiocarboxy-[sulfur-carrier protein] <=> 2-[(2R,5Z)-2-Carboxy-4-methylthiazol-5(2H)-ylidene]ethyl phosphate + Sulfur-carrier protein + 2 H2O (R10247, EC 2.8.1.10). Catalysed by thiazole synthase: HU739_019575.
5. 2-[(2R,5Z)-2-Carboxy-4-methylthiazol-5(2H)-ylidene]ethyl phosphate <=> 2-(2-Carboxy-4-methylthiazol-5-yl)ethyl phosphate. Reaction R09977.
6. New starting compound: Aminoimidazole ribotide <=> 4-Amino-2-methyl-5-(phosphooxymethyl)pyrimidine. Aminoimidazole ribotide + S-Adenosyl-L-methionine <=> 4-Amino-2-methyl-5-(phosphooxymethyl)pyrimidine + 5'-Deoxyadenosine + L-Methionine + Formate + CO (R03472, EC 4.1.99.17). Catalysed by phosphomethylpyrimidine synthase: thiC (HU739_015105).
7. 4-Amino-2-methyl-5-(phosphooxymethyl)pyrimidine <=> 4-Amino-5-hydroxymethyl-2-methylpyrimidine diphosphate. ATP + 4-Amino-2-methyl-5-(phosphooxymethyl)pyrimidine <=> ADP + 4-Amino-5-hydroxymethyl-2-methylpyrimidine diphosphate (R04509, EC 2.7.4.7). Catalysed by hydroxymethylpyrimidine/phosphomethylpyrimidine kinase: HU739_025390.
8. 4-Amino-5-hydroxymethyl-2-methylpyrimidine diphosphate + 2-(2-Carboxy-4-methylthiazol-5-yl)ethyl phosphate <=> Thiamin monophosphate. 4-Amino-5-hydroxymethyl-2-methylpyrimidine diphosphate + 2-(2-Carboxy-4-methylthiazol-5-yl)ethyl phosphate <=> Thiamin monophosphate + Diphosphate + CO2 (R10712, EC 2.5.1.3). Catalysed by thiamine-phosphate pyrophosphorylase: thiE (HU739_025395).
9. Thiamin monophosphate <=> Thiamin diphosphate. ATP + Thiamin monophosphate <=> ADP + Thiamin diphosphate (R00617, EC 2.7.4.16). Catalysed by thiamine-monophosphate kinase: thiL (HU739_025760).

[De novo pyrimidine biosynthesis, glutamine (+ PRPP) => UMP (module M00051, partly present)]
1. L-Glutamine <=> Carbamoyl phosphate. 2 ATP + L-Glutamine + HCO3- + H2O <=> 2 ADP + Orthophosphate + L-Glutamate + Carbamoyl phosphate (R00575, EC 6.3.5.5). Catalysed by carbamoyl-phosphate synthase large subunit: carB (HU739_013765); carbamoyl-phosphate synthase small subunit: carA (HU739_013770).
2. Carbamoyl phosphate <=> N-Carbamoyl-L-aspartate. Carbamoyl phosphate + L-Aspartate <=> Orthophosphate + N-Carbamoyl-L-aspartate (R01397, EC 2.1.3.2). Catalysed by aspartate carbamoyltransferase catalytic subunit: HU739_019650.
3. N-Carbamoyl-L-aspartate <=> (S)-Dihydroorotate. (S)-Dihydroorotate + H2O <=> N-Carbamoyl-L-aspartate (R01993, EC 3.5.2.3). Catalysed by dihydroorotase: HU739_017935, HU739_019645, pyrC (HU739_023255).
4. (S)-Dihydroorotate <=> Orotate. (S)-Dihydroorotate + Quinone <=> Orotate + Hydroquinone (R01868, EC 1.3.5.2). Catalysed by dihydroorotate dehydrogenase: HU739_008645.
5. Orotate + 5-Phospho-alpha-D-ribose 1-diphosphate <=> Orotidine 5'-phosphate. Orotidine 5'-phosphate + Diphosphate <=> Orotate + 5-Phospho-alpha-D-ribose 1-diphosphate (R01870, EC 2.4.2.10). Catalysed by orotate phosphoribosyltransferase: pyrE (HU739_018565).
6. Orotidine 5'-phosphate <=> UMP. Orotidine 5'-phosphate <=> UMP + CO2 (R00965, EC 4.1.1.23). Catalysed by orotidine-5'-phosphate decarboxylase: pyrF (HU739_021615).

[Formaldehyde assimilation, serine pathway (module M00346, partly present)]
1. Glycine <=> L-Serine. Reaction R00945 (HU739_017755, HU739_017790, HU739_020160, HU739_025105), as in step 4 of module M00975.
2. L-Serine <=> Hydroxypyruvate. Reaction R00588.
3. Hydroxypyruvate <=> D-Glycerate. D-Glycerate + NAD+ <=> Hydroxypyruvate + NADH + H+ (R01388, EC 1.1.1.29, 1.1.1.81). Catalysed by glycerate dehydrogenase: HU739_024220; glyoxylate/hydroxypyruvate/2-ketogluconate reductase: HU739_012825.
4. D-Glycerate <=> 2-Phospho-D-glycerate. D-Glycerate + ATP <=> 2-Phospho-D-glycerate + ADP (R08572, EC 2.7.1.165). Catalysed by glycerate 2-kinase: HU739_003575; glycerate 2-kinase: HU739_009635.
5. 2-Phospho-D-glycerate <=> Phosphoenolpyruvate. Reaction R00658 (eno), as in step 2 of module M00003.
6. Phosphoenolpyruvate <=> Oxaloacetate. Reaction R00345 (ppc), as in step 3 of module M00173.
7. Oxaloacetate <=> (S)-Malate. Reaction R00342.
8. (S)-Malate <=> L-Malyl-CoA. Reaction R01256.
9. L-Malyl-CoA <=> Glyoxylate. Reaction R00473.
10. Glyoxylate <=> Glycine. Reaction R00588.

[Glyoxylate cycle (module M00012, partly present)]
1. Acetyl-CoA + Oxaloacetate <=> Citrate. Reaction R00351 (gltA, prpC), as in step 1 of module M00009.
2. Citrate <=> cis-Aconitate. Reaction R01325 (acnA, acnB), as in step 2 of module M00009.
3. cis-Aconitate <=> Isocitrate. Reaction R01900 (acnA, acnB), as in step 2 of module M00009.
4. Isocitrate <=> Glyoxylate. Isocitrate <=> Succinate + Glyoxylate (R00479, EC 4.1.3.1). Catalysed by isocitrate/methylisocitrate lyase: aceA.
5. Acetyl-CoA + Glyoxylate <=> (S)-Malate. (S)-Malate + CoA <=> Acetyl-CoA + H2O + Glyoxylate (R00472, EC 2.3.3.9). Catalysed by malate synthase: HU739_020290.
6. (S)-Malate <=> Oxaloacetate. Reaction R00342.

[Purine degradation, xanthine => urea (module M00546, partly present)]
1. Xanthine <=> Urate. Reaction R02103 (HU739_007025, HU739_007020, xdhA, xdhB, paoA), as in step 7 of module M00958.
2. Urate <=> 5-Hydroxyisourate. Reaction R02106 or R09514.
3. 5-Hydroxyisourate <=> 5-Hydroxy-2-oxo-4-ureido-2,5-dihydro-1H-imidazole-5-carboxylate. 5-Hydroxyisourate + H2O <=> 5-Hydroxy-2-oxo-4-ureido-2,5-dihydro-1H-imidazole-5-carboxylate (R06601, EC 3.5.2.17). Catalysed by 5-hydroxyisourate hydrolase: uraH (HU739_009060), uraH (HU739_016430).
4. 5-Hydroxy-2-oxo-4-ureido-2,5-dihydro-1H-imidazole-5-carboxylate <=> (S)-Allantoin. 5-Hydroxy-2-oxo-4-ureido-2,5-dihydro-1H-imidazole-5-carboxylate <=> (S)-Allantoin + CO2 (R06604, EC 4.1.1.97). Catalysed by 2-oxo-4-hydroxy-4-carboxy-5-ureidoimidazoline decarboxylase: uraD (HU739_009070).
5. (S)-Allantoin <=> Allantoate. (S)-Allantoin + H2O <=> Allantoate (R02425, EC 3.5.2.5). Catalysed by allantoinase: puuE (HU739_009065).
6. Allantoate <=> Urea. Allantoate + H2O <=> (S)-Ureidoglycolate + Urea (R02422, EC 3.5.3.4). Catalysed by allantoicase: alc (HU739_009075).

[Trehalose biosynthesis, D-glucose-1P => trehalose (module M00565, partly present)]
1. D-Glucose 1-phosphate <=> ADP-glucose. Reaction R00948.
2. ADP-glucose <=> Amylose. ADP-glucose + Amylose <=> ADP + Amylose (R02421, EC 2.4.1.21). Catalysed by starch synthase: glgA (HU739_004885).
3. Amylose <=> Starch (R02110, EC 2.4.1.18). Catalysed by 1,4-alpha-glucan branching enzyme: glgB (HU739_004935).
4. Starch <=> Maltodextrin. Starch + n H2O <=> (n+1) Maltodextrin (R11261, EC 3.2.1.68). Catalysed by isoamylase: glgX (HU739_004910).
5. Maltodextrin <=> 1-alpha-D-[(1->4)-alpha-D-Glucosyl](n-1)-alpha-D-glucopyranoside (R01824, EC 5.4.99.15). Catalysed by (1->4)-alpha-D-glucan 1-alpha-D-glucosylmutase: HU739_004900.
6. 1-alpha-D-[(1->4)-alpha-D-Glucosyl](n-1)-alpha-D-glucopyranoside <=> alpha,alpha-Trehalose. 1-alpha-D-[(1->4)-alpha-D-Glucosyl](n-1)-alpha-D-glucopyranoside + H2O <=> alpha,alpha-Trehalose + Maltodextrin (R11256, EC 3.2.1.141). Catalysed by maltooligosyltrehalose trehalohydrolase: treZ (HU739_004890).

[ADP-LDmanHep biosynthesis, sedoheptulose-7P => ADP-LDmanHep (module M00064, partly present)]
1. Sedoheptulose 7-phosphate <=> D-glycero-beta-D-manno-Heptose 7-phosphate (R05645, EC 5.3.1.28). Catalysed by D-sedoheptulose 7-phosphate isomerase: HU739_024100.
2. D-glycero-beta-D-manno-Heptose 7-phosphate <=> D-glycero-beta-D-manno-Heptose 1,7-bisphosphate. ATP + D-glycero-beta-D-manno-Heptose 7-phosphate <=> ADP + D-glycero-beta-D-manno-Heptose 1,7-bisphosphate (R05646, EC 2.7.1.167). Catalysed by D-beta-D-heptose 7-phosphate kinase / D-beta-D-heptose 1-phosphate adenosyltransferase: hldE (HU739_015160).
3. D-glycero-beta-D-manno-Heptose 1,7-bisphosphate <=> D-glycero-beta-D-manno-Heptose 1-phosphate. D-glycero-beta-D-manno-Heptose 1,7-bisphosphate + H2O <=> D-glycero-beta-D-manno-Heptose 1-phosphate + Orthophosphate (R05647, EC 3.1.3.82). Catalysed by D-glycero-D-manno-heptose 1,7-bisphosphate phosphatase: gmhB (HU739_017585).
4. D-glycero-beta-D-manno-Heptose 1-phosphate <=> ADP-D-glycero-beta-D-manno-heptose. ATP + D-glycero-beta-D-manno-Heptose 1-phosphate <=> Diphosphate + ADP-D-glycero-beta-D-manno-heptose (R05644, EC 2.7.7.70). Catalysed by D-beta-D-heptose 7-phosphate kinase / D-beta-D-heptose 1-phosphate adenosyltransferase: hldE.
5. ADP-D-glycero-beta-D-manno-heptose <=> ADP-L-glycero-beta-D-manno-heptose. Reaction R05176.

[CDP-Abe biosynthesis, Glc-1P => CDP-Abe (module M01030, partly present)]
1. D-Glucose 1-phosphate <=> CDP-glucose. CTP + D-Glucose 1-phosphate <=> Diphosphate + CDP-glucose (R00956, EC 2.7.7.33). Catalysed by glucose-1-phosphate cytidylyltransferase: rfbF (HU739_010050).
2. CDP-glucose <=> CDP-4-dehydro-6-deoxy-D-glucose. CDP-glucose <=> CDP-4-dehydro-6-deoxy-D-glucose + H2O (R02426, EC 4.2.1.45). Catalysed by CDP-glucose 4,6-dehydratase: rfbG (HU739_010045).
3. CDP-4-dehydro-6-deoxy-D-glucose <=> CDP-4-dehydro-3,6-dideoxy-D-glucose. CDP-4-dehydro-3,6-dideoxy-D-glucose + NAD+ + H2O <=> CDP-4-dehydro-6-deoxy-D-glucose + NADH + H+ (R03391, EC 1.17.1.1). Catalysed by CDP-4-dehydro-6-deoxyglucose reductase, E3: HU739_019030. Alternatively: CDP-4-dehydro-3,6-dideoxy-D-glucose + NADP+ + H2O <=> CDP-4-dehydro-6-deoxy-D-glucose + NADPH + H+ (R03392, EC 1.17.1.1). Catalysed by CDP-4-dehydro-6-deoxyglucose reductase, E3: HU739_019030.
4. CDP-4-dehydro-3,6-dideoxy-D-glucose <=> CDP-abequose. Reaction R08711.

[C10-C20 isoprenoid biosynthesis, bacteria (module M00364, partly present)]
1. Dimethylallyl diphosphate + Isopentenyl diphosphate <=> Geranyl diphosphate. Dimethylallyl diphosphate + Isopentenyl diphosphate <=> Diphosphate + Geranyl diphosphate (R01658, EC 2.5.1.1). Catalysed by geranylgeranyl diphosphate synthase, type II: ispA (HU739_025720).
2. Geranyl diphosphate + Isopentenyl diphosphate <=> trans,trans-Farnesyl diphosphate. Geranyl diphosphate + Isopentenyl diphosphate <=> Diphosphate + trans,trans-Farnesyl diphosphate (R02003, EC 2.5.1.10). Catalysed by geranylgeranyl diphosphate synthase, type II: ispA.
3. trans,trans-Farnesyl diphosphate + Isopentenyl diphosphate <=> Geranylgeranyl diphosphate. trans,trans-Farnesyl diphosphate + Isopentenyl diphosphate <=> Diphosphate + Geranylgeranyl diphosphate (R02061, EC 2.5.1.29). Catalysed by geranylgeranyl diphosphate synthase, type II: ispA.

[GABA biosynthesis, prokaryotes, putrescine => GABA (module M00136, partly present)]
1. Putrescine <=> gamma-L-Glutamylputrescine. Reaction R07414.
2. gamma-L-Glutamylputrescine <=> gamma-Glutamyl-gamma-aminobutyraldehyde. gamma-L-Glutamylputrescine + H2O + Oxygen <=> gamma-Glutamyl-gamma-aminobutyraldehyde + Ammonia + Hydrogen peroxide (R07415, EC 1.4.3.-). Catalysed by gamma-glutamylputrescine oxidase: HU739_008020.
3. gamma-Glutamyl-gamma-aminobutyraldehyde <=> 4-(L-gamma-Glutamylamino)butanoate. gamma-Glutamyl-gamma-aminobutyraldehyde + NAD+ + H2O <=> 4-(L-gamma-Glutamylamino)butanoate + NADH + H+ (R07417, EC 1.2.1.99). Catalysed by 4-(gamma-glutamylamino)butanal dehydrogenase: HU739_005245. Alternatively: gamma-Glutamyl-gamma-aminobutyraldehyde + NADP+ + H2O <=> 4-(L-gamma-Glutamylamino)butanoate + NADPH + H+ (R07418, EC 1.2.1.99). Catalysed by 4-(gamma-glutamylamino)butanal dehydrogenase: HU739_005245.
4. 4-(L-gamma-Glutamylamino)butanoate <=> 4-Aminobutanoate. Reaction R07419.

[C1-unit interconversion, prokaryotes (module M00140, partly present)]
1. Tetrahydrofolate <=> 5,10-Methylenetetrahydrofolate. Reaction R00945 (HU739_017755, HU739_017790, HU739_020160, HU739_025105), as in step 4 of module M00975.
2. 5,10-Methylenetetrahydrofolate <=> 5,10-Methenyltetrahydrofolate. 5,10-Methylenetetrahydrofolate + NADP+ <=> 5,10-Methenyltetrahydrofolate + NADPH (R01220, EC 1.5.1.5). Catalysed by methylenetetrahydrofolate dehydrogenase (NADP+) / methenyltetrahydrofolate cyclohydrolase: folD (HU739_001030).
3. 5,10-Methenyltetrahydrofolate <=> 10-Formyltetrahydrofolate. 5,10-Methenyltetrahydrofolate + H2O <=> 10-Formyltetrahydrofolate + H+ (R01655, EC 3.5.4.9). Catalysed by methylenetetrahydrofolate dehydrogenase (NADP+) / methenyltetrahydrofolate cyclohydrolase: folD.
4. 10-Formyltetrahydrofolate <=> Tetrahydrofolate. Reaction R00943.

[Isoleucine biosynthesis, pyruvate => 2-oxobutanoate (module M00535, partly present)]
1. Pyruvate <=> (R)-2-Methylmalate. Reaction R07399.
2. (R)-2-Methylmalate <=> 2-Methylmaleate. (R)-2-Methylmalate <=> 2-Methylmaleate + H2O (R03896, EC 4.2.1.35). Catalysed by 3-isopropylmalate/(R)-2-methylmalate dehydratase large subunit: leuC; 3-isopropylmalate/(R)-2-methylmalate dehydratase small subunit: leuD.
3. 2-Methylmaleate <=> D-erythro-3-Methylmalate. 2-Methylmaleate + H2O <=> D-erythro-3-Methylmalate (R03898, EC 4.2.1.35). Catalysed by 3-isopropylmalate/(R)-2-methylmalate dehydratase large subunit: leuC; 3-isopropylmalate/(R)-2-methylmalate dehydratase small subunit: leuD.
4. D-erythro-3-Methylmalate <=> 2-Oxobutanoate. 2-Oxobutanoate + CO2 + NADH + H+ <=> D-erythro-3-Methylmalate + NAD+ (R00994, EC 1.1.1.85). Catalysed by 3-isopropylmalate dehydrogenase: leuB.

[Hydroxyproline degradation, trans-4-hydroxy-L-proline => 2-oxoglutarate (module M00948, partly present)]
1. Hydroxyproline <=> cis-4-Hydroxy-D-proline (R03296, EC 5.1.1.8). Catalysed by 4-hydroxyproline epimerase: HU739_006370.
2. cis-4-Hydroxy-D-proline <=> 1-Pyrroline-4-hydroxy-2-carboxylate. Reaction R11428.
3. 1-Pyrroline-4-hydroxy-2-carboxylate <=> 2,5-Dioxopentanoate. 1-Pyrroline-4-hydroxy-2-carboxylate + H2O <=> 2,5-Dioxopentanoate + Ammonia (R02280, EC 3.5.4.22). Catalysed by 1-pyrroline-4-hydroxy-2-carboxylate deaminase: HU739_006375.
4. 2,5-Dioxopentanoate <=> 2-Oxoglutarate. 2,5-Dioxopentanoate + NADP+ + H2O <=> 2-Oxoglutarate + NADPH + H+ (R00264, EC 1.2.1.26). Catalysed by 2,5-dioxopentanoate dehydrogenase: HU739_005675, HU739_006380.
